One subsystem of ecModel (SysBioChalmers/EnzymeConstrained_humanModels), a genome-scale metabolic model of Homo sapiens: 194 reactions and 64 genes (part 1 of 2).

reaction | equation | compartment | EC | gene rule | PMID
Dolichol-Phosphate Phosphohydrolase, Human (Liver) | 0.1 dolichyl-phosphate-D-mannose + 0.1 G00006 → 0.1 dolichyl-phosphate + H+ + 0.1 (Alpha-D-Mannosyl)5-Beta-D-Mannosyl-Diacetylchitobiosyldiphosphodolichol, Human Liver Homolog | endoplasmic reticulum | 3.1.3.51 | - | -
(No1) | dolichyl-phosphate [endoplasmic reticulum] + H2O [endoplasmic reticulum] + 5.0875e-08 prot_Q5BKT4 [extracellular] → dolichol [endoplasmic reticulum] + Pi [endoplasmic reticulum] | several | - | ALG10 | -
(No1) | dolichyl-phosphate [endoplasmic reticulum] + UDP-glucose [endoplasmic reticulum] + 3.858e-06 prot_Q9Y673 [extracellular] → dolichyl-D-glucosyl-phosphate [endoplasmic reticulum] + UDP [endoplasmic reticulum] | several | - | ALG5 | -
(No1) | dolichyl-D-glucosyl-phosphate [endoplasmic reticulum] + G00007 [endoplasmic reticulum] + 5.0875e-08 prot_Q9Y672 [extracellular] → dolichyl-phosphate [endoplasmic reticulum] + G10598 [endoplasmic reticulum] | several | - | ALG6 | -
(No1) | dolichyl-D-glucosyl-phosphate [endoplasmic reticulum] + G10598 [endoplasmic reticulum] + 5.0875e-08 prot_Q9BVK2 [extracellular] → dolichyl-phosphate [endoplasmic reticulum] + G10599 [endoplasmic reticulum] + 10 H+ [endoplasmic reticulum] | several | - | ALG8 | -
(arm) | dolichyl-D-glucosyl-phosphate + G10599 → pmet_HMR_7281 | endoplasmic reticulum | - | ALG10 or ALG10B | -
(No1) | 5.0875e-08 prot_Q5BKT4 [extracellular] + pmet_HMR_7281 [endoplasmic reticulum] → (Glc)3 (GlcNAc)2 (Man)9 (PP-Dol)1 [endoplasmic reticulum] + dolichyl-phosphate [endoplasmic reticulum] + 10 H+ [endoplasmic reticulum] | several | - | ALG10 | -
(arm) | (Glc)3 (GlcNAc)2 (Man)9 (PP-Dol)1 + L-asparagine → pmet_HMR_7285 | endoplasmic reticulum | - | (RPN2 and DAD1 and STT3A and RPN1 and DDOST) or (TUSC3 and RPN2 and DAD1 and STT3B and RPN1 and DDOST) | -
(No1) | pmet_HMR_7285 [endoplasmic reticulum] + 0.024172 prot_P04843 [extracellular] + 0.024172 prot_P04844 [extracellular] + 0.024172 prot_P39656 [extracellular] + 0.024172 prot_P46977 [extracellular] + 0.024172 prot_P61803 [extracellular] → (alpha-D-Glucosyl)3-(alpha-D-mannosyl)8-beta-D-mannosyl-diacetylchitobiosyl-L-asparagine (protein) [endoplasmic reticulum] + dolichyl-diphosphate [endoplasmic reticulum] | several | - | RPN2 and DAD1 and STT3A and RPN1 and DDOST | -
(No1) | (alpha-D-Glucosyl)3-(alpha-D-mannosyl)8-beta-D-mannosyl-diacetylchitobiosyl-L-asparagine (protein) [endoplasmic reticulum] + H2O [endoplasmic reticulum] + 1.9157e-07 prot_Q13724 [extracellular] → (alpha-D-Glucosyl)2-(alpha-D-mannosyl)8-beta-D-mannosyl-diacetylchitobiosyl-L-asparagine (protein) [endoplasmic reticulum] + glucose [endoplasmic reticulum] | several | - | MOGS | -
(No1) | (alpha-D-Glucosyl)2-(alpha-D-mannosyl)8-beta-D-mannosyl-diacetylchitobiosyl-L-asparagine (protein) [endoplasmic reticulum] + H2O [endoplasmic reticulum] + 5.0148e-05 prot_Q14697 [extracellular] → (alpha-D-Glucosyl)-(alpha-D-mannosyl)8-beta-D-mannosyl-diacetylchitobiosyl-L-asparagine (protein) [endoplasmic reticulum] + glucose [endoplasmic reticulum] | several | - | GANAB | -
HMR_7288 | (alpha-D-Glucosyl)-(alpha-D-mannosyl)8-beta-D-mannosyl-diacetylchitobiosyl-L-asparagine (protein) + H2O → glucosyl-(alpha-D-mannosyl)7-beta-D-mannosyl-diacetylchitobiosyl-L-asparagine, isoform C (protein) + mannose | endoplasmic reticulum | - | - | -
(arm) | glucosyl-(alpha-D-mannosyl)7-beta-D-mannosyl-diacetylchitobiosyl-L-asparagine, isoform C (protein) + H2O → pmet_HMR_7291 | endoplasmic reticulum | - | MAN1A1 or MAN1B1 or MAN1A2 | -
(No1) | 7.5075e-05 prot_P33908 [extracellular] + pmet_HMR_7291 [endoplasmic reticulum] → glucosyl-(alpha-D-mannosyl)6-beta-D-mannosyl-diacetylchitobiosyl-L-asparagine (protein) [endoplasmic reticulum] + mannose [endoplasmic reticulum] | several | - | MAN1A1 | -
(No2) | 7.5075e-05 prot_Q9UKM7 [extracellular] + pmet_HMR_7291 [endoplasmic reticulum] → glucosyl-(alpha-D-mannosyl)6-beta-D-mannosyl-diacetylchitobiosyl-L-asparagine (protein) [endoplasmic reticulum] + mannose [endoplasmic reticulum] | several | - | MAN1B1 | -
(No3) | 7.5075e-05 prot_O60476 [extracellular] + pmet_HMR_7291 [endoplasmic reticulum] → glucosyl-(alpha-D-mannosyl)6-beta-D-mannosyl-diacetylchitobiosyl-L-asparagine (protein) [endoplasmic reticulum] + mannose [endoplasmic reticulum] | several | - | MAN1A2 | -
HMR_7290 | (alpha-D-Glucosyl)-(alpha-D-mannosyl)8-beta-D-mannosyl-diacetylchitobiosyl-L-asparagine (protein) + H2O → (alpha-D-mannosyl)8-beta-D-mannosyl-diacetylchitobiosyl-L-asparagine (protein) + glucose | endoplasmic reticulum | - | - | -
(arm) | (alpha-D-mannosyl)8-beta-D-mannosyl-diacetylchitobiosyl-L-asparagine (protein) + H2O → pmet_HMR_7293 | endoplasmic reticulum | - | MAN1A1 or MAN1B1 or MAN1A2 | -
(No1) | 7.5075e-05 prot_P33908 [extracellular] + pmet_HMR_7293 [endoplasmic reticulum] → (alpha-D-mannosyl)7-beta-D-mannosyl-diacetylchitobiosyl-L-asparagine, isoform B (protein) [endoplasmic reticulum] + mannose [endoplasmic reticulum] | several | - | MAN1A1 | -
(No2) | 7.5075e-05 prot_Q9UKM7 [extracellular] + pmet_HMR_7293 [endoplasmic reticulum] → (alpha-D-mannosyl)7-beta-D-mannosyl-diacetylchitobiosyl-L-asparagine, isoform B (protein) [endoplasmic reticulum] + mannose [endoplasmic reticulum] | several | - | MAN1B1 | -
(No3) | 7.5075e-05 prot_O60476 [extracellular] + pmet_HMR_7293 [endoplasmic reticulum] → (alpha-D-mannosyl)7-beta-D-mannosyl-diacetylchitobiosyl-L-asparagine, isoform B (protein) [endoplasmic reticulum] + mannose [endoplasmic reticulum] | several | - | MAN1A2 | -
(arm) | (alpha-D-Glucosyl)-(alpha-D-mannosyl)8-beta-D-mannosyl-diacetylchitobiosyl-L-asparagine (protein) + H2O → pmet_HMR_7289 | endoplasmic reticulum | - | MAN1A1 or MAN1B1 or MAN1A2 | -
(No1) | pmet_HMR_7289 [endoplasmic reticulum] + 7.5075e-05 prot_P33908 [extracellular] → glucosyl-(alpha-D-mannosyl)7-beta-D-mannosyl-diacetylchitobiosyl-L-asparagine, isoform B (protein) [endoplasmic reticulum] + mannose [endoplasmic reticulum] | several | - | MAN1A1 | -
(No2) | pmet_HMR_7289 [endoplasmic reticulum] + 7.5075e-05 prot_Q9UKM7 [extracellular] → glucosyl-(alpha-D-mannosyl)7-beta-D-mannosyl-diacetylchitobiosyl-L-asparagine, isoform B (protein) [endoplasmic reticulum] + mannose [endoplasmic reticulum] | several | - | MAN1B1 | -
(No3) | pmet_HMR_7289 [endoplasmic reticulum] + 7.5075e-05 prot_O60476 [extracellular] → glucosyl-(alpha-D-mannosyl)7-beta-D-mannosyl-diacetylchitobiosyl-L-asparagine, isoform B (protein) [endoplasmic reticulum] + mannose [endoplasmic reticulum] | several | - | MAN1A2 | -
(No1) | dolichyl-diphosphate [endoplasmic reticulum] + H2O [endoplasmic reticulum] + 1.1574e-06 prot_Q86YN1 [extracellular] → dolichyl-phosphate [endoplasmic reticulum] + Pi [endoplasmic reticulum] | several | - | DOLPP1 | -
(No2) | pmet_HMR_7285 [endoplasmic reticulum] + 0.024172 prot_P04843 [extracellular] + 0.024172 prot_P04844 [extracellular] + 0.024172 prot_P39656 [extracellular] + 0.024172 prot_P61803 [extracellular] + 0.024172 prot_Q13454 [extracellular] + 0.024172 prot_Q8TCJ2 [extracellular] → (alpha-D-Glucosyl)3-(alpha-D-mannosyl)8-beta-D-mannosyl-diacetylchitobiosyl-L-asparagine (protein) [endoplasmic reticulum] + dolichyl-diphosphate [endoplasmic reticulum] | several | - | TUSC3 and RPN2 and DAD1 and STT3B and RPN1 and DDOST | -
(No2) | pmet_HMR_7281 [endoplasmic reticulum] + 5.0875e-08 prot_Q5I7T1 [extracellular] → (Glc)3 (GlcNAc)2 (Man)9 (PP-Dol)1 [endoplasmic reticulum] + dolichyl-phosphate [endoplasmic reticulum] + 10 H+ [endoplasmic reticulum] | several | - | ALG10B | -
Dolichyl-Phosphate-Glucose-Glycolipid Alpha-Glucosyltransferase (Liver) (No1) | 0.1 dolichyl-D-glucosyl-phosphate [endoplasmic reticulum] + 0.1 G10599 [endoplasmic reticulum] + 5.0875e-08 prot_Q9BVK2 [extracellular] → 0.1 (Glc)3 (GlcNAc)2 (Man)9 (PP-Dol)1 [endoplasmic reticulum] + 0.1 dolichyl-phosphate [endoplasmic reticulum] + H+ [endoplasmic reticulum] | several | - | ALG8 | -
Dolichyl-Phosphate-Glucose-Glycolipid Alpha-Glucosyltransferase (Liver) (No1) | 0.1 dolichyl-D-glucosyl-phosphate [endoplasmic reticulum] + 0.1 G10598 [endoplasmic reticulum] + 5.0875e-08 prot_Q9Y672 [extracellular] → 0.1 dolichyl-phosphate [endoplasmic reticulum] + 0.1 G10599 [endoplasmic reticulum] + H+ [endoplasmic reticulum] | several | - | ALG6 | -
Dolichyl-Phosphate D-Mannosyltransferase (Liver) (No1) | 0.1 dolichyl-phosphate-D-mannose [endoplasmic reticulum] + 0.1 (Alpha-D-Mannosyl)5-Beta-D-Mannosyl-Diacetylchitobiosyldiphosphodolichol, Human Liver Homolog [endoplasmic reticulum] + 95.7854 prot_O60762 [extracellular] + 95.7854 prot_O94777 [extracellular] + 95.7854 prot_Q9P2X0 [extracellular] → 0.1 dolichyl-phosphate [endoplasmic reticulum] + H+ [endoplasmic reticulum] + 0.1 (Alpha-D-Mannosyl)6-Beta-D-Mannosyl-Diacetylchitobiosyldiphosphodolichol, Human Liver Homolog [endoplasmic reticulum] | several | - | DPM1 and DPM2 and DPM3 | -
Dolichyl-Phosphate-Mannose-Glycolipid Alpha-Mannosyltransferase (Liver) (No1) | 0.1 dolichyl-phosphate-D-mannose [endoplasmic reticulum] + 0.1 (Alpha-D-Mannosyl)6-Beta-D-Mannosyl-Diacetylchitobiosyldiphosphodolichol, Human Liver Homolog [endoplasmic reticulum] + 5.0875e-08 prot_Q92685 [extracellular] → 0.1 dolichyl-phosphate [endoplasmic reticulum] + H+ [endoplasmic reticulum] + 0.1 (Alpha-D-Mannosyl)7-Beta-D-Mannosyl-Diacetylchitobiosyldiphosphodolichol, Human Liver Homolog [endoplasmic reticulum] | several | - | ALG3 | -
(No1) | CTP [cytosol] + dolichol [cytosol] + 0.0044803 prot_Q9UPQ8 [extracellular] → CDP [cytosol] + dolichyl-phosphate [cytosol] | several | - | DOLK | -
(No1) | dolichyl-phosphate [cytosol] + UDP-N-acetylglucosamine [cytosol] + 0.00017921 prot_Q9H3H5 [extracellular] → N-acetyl-D-glucosaminyldiphosphodolichol [cytosol] + UMP [cytosol] | several | - | DPAGT1 | -
(arm) | N-acetyl-D-glucosaminyldiphosphodolichol + UDP-N-acetylglucosamine → pmet_HMR_7265 | cytosol | - | ALG13 or ALG14 | -
(No1) | pmet_HMR_7265 [cytosol] + 8.25e-06 prot_Q9NP73 [extracellular] → N,N-chitobiosyldiphosphodolichol [cytosol] + UDP [cytosol] | several | - | ALG13 | -
(No1) | GDP-mannose [cytosol] + N,N-chitobiosyldiphosphodolichol [cytosol] + 95.7854 prot_Q9BT22 [extracellular] → beta-D-mannosyldiacetylchitobiosyldiphosphodolichol [cytosol] + GDP [cytosol] | several | - | ALG1 | -
(No1) | beta-D-mannosyldiacetylchitobiosyldiphosphodolichol [cytosol] + GDP-mannose [cytosol] + 95.7854 prot_Q9H553 [extracellular] → alpha-D-mannosyl-beta-D-mannosyl-diacetylchitobiosyldiphosphodolichol [cytosol] + GDP [cytosol] | several | - | ALG2 | -
(No1) | alpha-D-mannosyl-beta-D-mannosyl-diacetylchitobiosyldiphosphodolichol [cytosol] + GDP-mannose [cytosol] + 95.7854 prot_Q9H553 [extracellular] → G00005 [cytosol] + GDP [cytosol] | several | - | ALG2 | -
(No1) | G00005 [cytosol] + GDP-mannose [cytosol] + 95.7854 prot_Q2TAA5 [extracellular] → G10526 [cytosol] + GDP [cytosol] | several | - | ALG11 | -
(No1) | G10526 [cytosol] + GDP-mannose [cytosol] + 95.7854 prot_Q2TAA5 [extracellular] → G00006 [cytosol] + GDP [cytosol] | several | - | ALG11 | -
Glycolipid 1, 3-Alpha-D-Mannosyltransferase (Liver) (No1) | 0.1 beta-D-mannosyldiacetylchitobiosyldiphosphodolichol [cytosol] + GDP-mannose [cytosol] + 95.7854 prot_Q9H553 [extracellular] → 0.1 alpha-D-mannosyl-beta-D-mannosyl-diacetylchitobiosyldiphosphodolichol [cytosol] + GDP [cytosol] + H+ [cytosol] | several | - | ALG2 | -
GDPmannose:Chitobiosyldiphosphodolichol Beta-D-Mannosyltransferase (Liver) (No1) | GDP-mannose [cytosol] + 0.1 N,N-chitobiosyldiphosphodolichol [cytosol] + 95.7854 prot_Q9BT22 [extracellular] → 0.1 beta-D-mannosyldiacetylchitobiosyldiphosphodolichol [cytosol] + GDP [cytosol] + H+ [cytosol] | several | - | ALG1 | -
(No2) | pmet_HMR_7265 [cytosol] + 8.25e-06 prot_Q96F25 [extracellular] → N,N-chitobiosyldiphosphodolichol [cytosol] + UDP [cytosol] | several | - | ALG14 | -
(No1) | dolichyl-phosphate [cytosol] + GDP-mannose [cytosol] + 95.7854 prot_O60762 [extracellular] + 95.7854 prot_O94777 [extracellular] + 95.7854 prot_Q9P2X0 [extracellular] → dolichyl-phosphate-D-mannose [cytosol] + GDP [cytosol] | several | - | DPM1 and DPM2 and DPM3 | -
UDPglucose:Dolichyl-Phosphate Beta-D-Glucosyltransferase (Liver) (No1) | dolichyl-phosphate [cytosol] + UDP-glucose [cytosol] + 3.858e-06 prot_Q9Y673 [extracellular] → UDP [cytosol] + dolichyl-D-glucosyl-phosphate [cytosol] | several | - | ALG5 | -
(No1) | dolichyl-phosphate-D-mannose [endoplasmic reticulum] + G00006 [endoplasmic reticulum] + 5.0875e-08 prot_Q92685 [extracellular] → dolichyl-phosphate [endoplasmic reticulum] + G10595 [endoplasmic reticulum] | several | - | ALG3 | -
(No1) | dolichyl-phosphate-D-mannose [endoplasmic reticulum] + G10595 [endoplasmic reticulum] + 5.0875e-08 prot_Q9H6U8 [extracellular] → dolichyl-phosphate [endoplasmic reticulum] + G10596 [endoplasmic reticulum] | several | - | ALG9 | -
(No1) | dolichyl-phosphate-D-mannose [endoplasmic reticulum] + G10596 [endoplasmic reticulum] + 5.0875e-08 prot_Q9BV10 [extracellular] → dolichyl-phosphate [endoplasmic reticulum] + G10597 [endoplasmic reticulum] | several | - | ALG12 | -
(No1) | dolichyl-phosphate-D-mannose [endoplasmic reticulum] + G10597 [endoplasmic reticulum] + 5.0875e-08 prot_Q9H6U8 [extracellular] → dolichyl-phosphate [endoplasmic reticulum] + G00007 [endoplasmic reticulum] | several | - | ALG9 | -
(arm) | (alpha-D-mannosyl)8-beta-D-mannosyl-diacetylchitobiosyl-L-asparagine (protein) + H2O → pmet_HMR_7308 | Golgi apparatus | - | MAN1A1 or MAN1B1 or MAN1A2 | -
(No1) | 7.5075e-05 prot_P33908 [extracellular] + pmet_HMR_7308 [Golgi apparatus] → (alpha-D-mannosyl)7-beta-D-mannosyl-diacetylchitobiosyl-L-asparagine, isoform A (protein) [Golgi apparatus] + mannose [Golgi apparatus] | several | - | MAN1A1 | -
(arm) | (alpha-D-mannosyl)7-beta-D-mannosyl-diacetylchitobiosyl-L-asparagine, isoform A (protein) + H2O → pmet_HMR_7310 | Golgi apparatus | - | MAN1A1 or MAN1B1 or MAN1A2 | -
(No1) | 7.5075e-05 prot_P33908 [extracellular] + pmet_HMR_7310 [Golgi apparatus] → (alpha-D-mannosyl)6-beta-D-mannosyl-diacetylchitobiosyl-L-asparagine (protein) (A) [Golgi apparatus] + mannose [Golgi apparatus] | several | - | MAN1A1 | -
(arm) | (alpha-D-mannosyl)6-beta-D-mannosyl-diacetylchitobiosyl-L-asparagine (protein) (A) + H2O → pmet_HMR_7315 | Golgi apparatus | - | MAN1A1 or MAN1B1 or MAN1A2 | -
(No1) | 7.5075e-05 prot_P33908 [extracellular] + pmet_HMR_7315 [Golgi apparatus] → (alpha-D-mannosyl)5-beta-D-mannosyl-diacetylchitobiosyl-L-asparagine (protein) (C) [Golgi apparatus] + mannose [Golgi apparatus] | several | - | MAN1A1 | -
(arm) | (alpha-D-mannosyl)5-beta-D-mannosyl-diacetylchitobiosyl-L-asparagine (protein) (C) + H2O → pmet_HMR_7320 | Golgi apparatus | - | MAN1A1 or MAN1B1 or MAN1A2 | -
(No1) | 7.5075e-05 prot_P33908 [extracellular] + pmet_HMR_7320 [Golgi apparatus] → (alpha-D-mannosyl)4-beta-D-mannosyl-diacetylchitobiosyl-L-asparagine (protein) [Golgi apparatus] + mannose [Golgi apparatus] | several | - | MAN1A1 | -
(No1) | (alpha-D-mannosyl)4-beta-D-mannosyl-diacetylchitobiosyl-L-asparagine (protein) [Golgi apparatus] + UDP-N-acetylglucosamine [Golgi apparatus] + 0.00044516 prot_P26572 [extracellular] → H+ [Golgi apparatus] + nm4masn [Golgi apparatus] + UDP [Golgi apparatus] | several | - | MGAT1 | -
(arm) | 2 H2O + nm4masn → pmet_HMR_7324 | Golgi apparatus | - | MAN2A1 or MAN2A2 | -
(No1) | pmet_HMR_7324 [Golgi apparatus] + 5.9481e-05 prot_Q16706 [extracellular] → 2 mannose [Golgi apparatus] + nm2masn [Golgi apparatus] | several | - | MAN2A1 | -
(No1) | nm2masn [Golgi apparatus] + UDP-N-acetylglucosamine [Golgi apparatus] + 1.4881e-05 prot_Q10469 [extracellular] → H+ [Golgi apparatus] + n2m2masn [Golgi apparatus] + UDP [Golgi apparatus] | several | - | MGAT2 | -
(No1) | n2m2masn [Golgi apparatus] + UDP-N-acetylglucosamine [Golgi apparatus] + 6.3131 prot_Q09327 [extracellular] → H+ [Golgi apparatus] + n2m2nmasn [Golgi apparatus] + UDP [Golgi apparatus] | several | - | MGAT3 | -
(arm) | n2m2masn + UDP-N-acetylglucosamine → pmet_HMR_7327 | Golgi apparatus | - | MGAT4A or MGAT4B | -
(No1) | pmet_HMR_7327 [Golgi apparatus] + 0.00016395 prot_Q9UM21 [extracellular] → G00020 [Golgi apparatus] + UDP [Golgi apparatus] | several | - | MGAT4A | -
(No1) | G00020 [Golgi apparatus] + UDP-N-acetylglucosamine [Golgi apparatus] + 1.3774e-06 prot_Q09328 [extracellular] → G00021 [Golgi apparatus] + UDP [Golgi apparatus] | several | - | MGAT5 | -
(No2) | pmet_HMR_7327 [Golgi apparatus] + 0.00016395 prot_Q9UQ53 [extracellular] → G00020 [Golgi apparatus] + UDP [Golgi apparatus] | several | - | MGAT4B | -
(No1) | GDP-L-fucose [Golgi apparatus] + n2m2masn [Golgi apparatus] + 0.00061728 prot_Q9BYC5 [extracellular] → fn2m2masn [Golgi apparatus] + GDP [Golgi apparatus] + H+ [Golgi apparatus] | several | - | FUT8 | -
(arm) | fn2m2masn + 2 UDP-galactose → pmet_HMR_7333 | Golgi apparatus | - | B4GALT1 or B4GALT2 or B4GALT5 or B4GALT3 | -
(No1) | 1.0923e-07 prot_P15291 [extracellular] + pmet_HMR_7333 [Golgi apparatus] → 2 H+ [Golgi apparatus] + l2fn2m2masn [Golgi apparatus] + 2 UDP [Golgi apparatus] | several | - | B4GALT1 | -
(No1) | 2 CMP-N-acetylneuraminate [Golgi apparatus] + l2fn2m2masn [Golgi apparatus] + 0.00094162 prot_P15907 [extracellular] → 2 CMP [Golgi apparatus] + 2 H+ [Golgi apparatus] + PA6 [Golgi apparatus] | several | - | ST6GAL1 | -
(No2) | 1.0923e-07 prot_O60909 [extracellular] + pmet_HMR_7333 [Golgi apparatus] → 2 H+ [Golgi apparatus] + l2fn2m2masn [Golgi apparatus] + 2 UDP [Golgi apparatus] | several | - | B4GALT2 | -
(No3) | 1.0923e-07 prot_O43286 [extracellular] + pmet_HMR_7333 [Golgi apparatus] → 2 H+ [Golgi apparatus] + l2fn2m2masn [Golgi apparatus] + 2 UDP [Golgi apparatus] | several | - | B4GALT5 | -
(No4) | pmet_HMR_7333 [Golgi apparatus] + 1.0923e-07 prot_O60512 [extracellular] → 2 H+ [Golgi apparatus] + l2fn2m2masn [Golgi apparatus] + 2 UDP [Golgi apparatus] | several | - | B4GALT3 | -
(arm) | n2m2masn + UDP-N-acetylglucosamine → pmet_HMR_8693 | Golgi apparatus | - | MGAT4A or MGAT4B | -
(No1) | 0.00016395 prot_Q9UM21 [extracellular] + pmet_HMR_8693 [Golgi apparatus] → H+ [Golgi apparatus] + n3m2masn [Golgi apparatus] + UDP [Golgi apparatus] | several | - | MGAT4A | -
(No1) | n3m2masn [Golgi apparatus] + UDP-N-acetylglucosamine [Golgi apparatus] + 1.3774e-06 prot_Q09328 [extracellular] → H+ [Golgi apparatus] + n4m2masn [Golgi apparatus] + UDP [Golgi apparatus] | several | - | MGAT5 | -
(No2) | 0.00016395 prot_Q9UQ53 [extracellular] + pmet_HMR_8693 [Golgi apparatus] → H+ [Golgi apparatus] + n3m2masn [Golgi apparatus] + UDP [Golgi apparatus] | several | - | MGAT4B | -
(No2) | pmet_HMR_7324 [Golgi apparatus] + 5.9481e-05 prot_P49641 [extracellular] → 2 mannose [Golgi apparatus] + nm2masn [Golgi apparatus] | several | - | MAN2A2 | -
(No2) | 7.5075e-05 prot_Q9UKM7 [extracellular] + pmet_HMR_7320 [Golgi apparatus] → (alpha-D-mannosyl)4-beta-D-mannosyl-diacetylchitobiosyl-L-asparagine (protein) [Golgi apparatus] + mannose [Golgi apparatus] | several | - | MAN1B1 | -
(No3) | 7.5075e-05 prot_O60476 [extracellular] + pmet_HMR_7320 [Golgi apparatus] → (alpha-D-mannosyl)4-beta-D-mannosyl-diacetylchitobiosyl-L-asparagine (protein) [Golgi apparatus] + mannose [Golgi apparatus] | several | - | MAN1A2 | -
(No2) | 7.5075e-05 prot_Q9UKM7 [extracellular] + pmet_HMR_7315 [Golgi apparatus] → (alpha-D-mannosyl)5-beta-D-mannosyl-diacetylchitobiosyl-L-asparagine (protein) (C) [Golgi apparatus] + mannose [Golgi apparatus] | several | - | MAN1B1 | -
(No3) | 7.5075e-05 prot_O60476 [extracellular] + pmet_HMR_7315 [Golgi apparatus] → (alpha-D-mannosyl)5-beta-D-mannosyl-diacetylchitobiosyl-L-asparagine (protein) (C) [Golgi apparatus] + mannose [Golgi apparatus] | several | - | MAN1A2 | -
(No2) | 7.5075e-05 prot_Q9UKM7 [extracellular] + pmet_HMR_7310 [Golgi apparatus] → (alpha-D-mannosyl)6-beta-D-mannosyl-diacetylchitobiosyl-L-asparagine (protein) (A) [Golgi apparatus] + mannose [Golgi apparatus] | several | - | MAN1B1 | -
(No3) | 7.5075e-05 prot_O60476 [extracellular] + pmet_HMR_7310 [Golgi apparatus] → (alpha-D-mannosyl)6-beta-D-mannosyl-diacetylchitobiosyl-L-asparagine (protein) (A) [Golgi apparatus] + mannose [Golgi apparatus] | several | - | MAN1A2 | -
(arm) | (alpha-D-mannosyl)7-beta-D-mannosyl-diacetylchitobiosyl-L-asparagine, isoform A (protein) + H2O → pmet_HMR_7313 | Golgi apparatus | - | MAN1A1 or MAN1B1 or MAN1A2 | -
(No1) | 7.5075e-05 prot_P33908 [extracellular] + pmet_HMR_7313 [Golgi apparatus] → (alpha-D-mannosyl)6-beta-D-mannosyl-diacetylchitobiosyl-L-asparagine (protein) (C) [Golgi apparatus] + mannose [Golgi apparatus] | several | - | MAN1A1 | -
(arm) | (alpha-D-mannosyl)6-beta-D-mannosyl-diacetylchitobiosyl-L-asparagine (protein) (C) + H2O → pmet_HMR_7319 | Golgi apparatus | - | MAN1A1 or MAN1B1 or MAN1A2 | -
(No1) | 7.5075e-05 prot_P33908 [extracellular] + pmet_HMR_7319 [Golgi apparatus] → (alpha-D-mannosyl)5-beta-D-mannosyl-diacetylchitobiosyl-L-asparagine (protein) (C) [Golgi apparatus] + mannose [Golgi apparatus] | several | - | MAN1A1 | -
(No2) | 7.5075e-05 prot_Q9UKM7 [extracellular] + pmet_HMR_7319 [Golgi apparatus] → (alpha-D-mannosyl)5-beta-D-mannosyl-diacetylchitobiosyl-L-asparagine (protein) (C) [Golgi apparatus] + mannose [Golgi apparatus] | several | - | MAN1B1 | -
(No3) | 7.5075e-05 prot_O60476 [extracellular] + pmet_HMR_7319 [Golgi apparatus] → (alpha-D-mannosyl)5-beta-D-mannosyl-diacetylchitobiosyl-L-asparagine (protein) (C) [Golgi apparatus] + mannose [Golgi apparatus] | several | - | MAN1A2 | -
(No2) | 7.5075e-05 prot_Q9UKM7 [extracellular] + pmet_HMR_7313 [Golgi apparatus] → (alpha-D-mannosyl)6-beta-D-mannosyl-diacetylchitobiosyl-L-asparagine (protein) (C) [Golgi apparatus] + mannose [Golgi apparatus] | several | - | MAN1B1 | -
(No3) | 7.5075e-05 prot_O60476 [extracellular] + pmet_HMR_7313 [Golgi apparatus] → (alpha-D-mannosyl)6-beta-D-mannosyl-diacetylchitobiosyl-L-asparagine (protein) (C) [Golgi apparatus] + mannose [Golgi apparatus] | several | - | MAN1A2 | -
(No2) | 7.5075e-05 prot_Q9UKM7 [extracellular] + pmet_HMR_7308 [Golgi apparatus] → (alpha-D-mannosyl)7-beta-D-mannosyl-diacetylchitobiosyl-L-asparagine, isoform A (protein) [Golgi apparatus] + mannose [Golgi apparatus] | several | - | MAN1B1 | -
(No3) | 7.5075e-05 prot_O60476 [extracellular] + pmet_HMR_7308 [Golgi apparatus] → (alpha-D-mannosyl)7-beta-D-mannosyl-diacetylchitobiosyl-L-asparagine, isoform A (protein) [Golgi apparatus] + mannose [Golgi apparatus] | several | - | MAN1A2 | -
(arm) | (alpha-D-mannosyl)8-beta-D-mannosyl-diacetylchitobiosyl-L-asparagine (protein) + H2O → pmet_HMR_7309 | Golgi apparatus | - | MAN1A1 or MAN1B1 or MAN1A2 | -
(No1) | 7.5075e-05 prot_P33908 [extracellular] + pmet_HMR_7309 [Golgi apparatus] → (alpha-D-mannosyl)7-beta-D-mannosyl-diacetylchitobiosyl-L-asparagine, isoform C (protein) [Golgi apparatus] + mannose [Golgi apparatus] | several | - | MAN1A1 | -

Subsystem: N-glycan metabolism